One subsystem of Generated from BioCyc Pathway/Genome Database (eriwitt/HelpColForPTools), a genome-scale metabolic model of an organism or community that the file does not name: 3 reactions and 5 genes.

- XMP + H2O -> xanthosine + phosphate in the CCO-CYTOSOL. Xanthosine 5'-phosphate phosphohydrolase (EC 3.1.3.5), encoded by (Swol_1150) or (Swol_1594).
- xanthosine + phosphate -> xanthine + alpha-D-ribose-1-phosphate in the CCO-CYTOSOL. Xanthosine:orthophosphate ribosyltransferase (EC 2.4.2.1), encoded by Swol_0778.
- xanthine + NAD+ + H2O -> urate + NADH + H+ in the CCO-CYTOSOL. xanthine:NAD+ oxidoreductase (EC 1.17.1.4), encoded by (Swol_1135) or (Swol_1817).

Genes: Swol_1135, Swol_1817, Swol_0778, Swol_1150, Swol_1594

Subsystem: inosine 5'-phosphate degradation